Histidine metabolism in Nostoc sp. (strain PCC 7120 / UTEX 2576)
Subsystem of Path2Models BMID000000140330, a genome-scale metabolic model of Nostoc sp. (strain PCC 7120 / UTEX 2576). It holds 12 reactions and 15 genes.
The model assigns no subsystems; reactions are grouped by the KEGG pathway of their KEGG reaction, so a group may be only a fragment of its pathway. Arrows are two-way because the pipeline did not curate directions.

1. 1-(5-phospho-D-ribosyl)-ATP:diphosphate phospho-alpha-D-ribosyl-transferase, EC 2.4.2.17
   ATP + 5-phosphoribosyl diphosphate ⇌ diphosphate(3-) + 1-(5-phospho-D-ribosyl)-ATP  (intracellular)
   Genes: all2915 or alr1965

2. Phosphoribosyl-ATP pyrophosphohydrolase, EC 3.6.1.31
   H(+) + diphosphate(3-) + 1-(5-phosphoribosyl)-5'-AMP ⇌ 1-(5-phospho-D-ribosyl)-ATP + H2O  (intracellular)
   Genes: all3263

3. 5-Amino-2-oxopentanoate:2-oxoglutarate aminotransferase, EC 2.6.1.9
   3-(imidazol-4-yl)-2-oxopropyl phosphate(2-) + L-glutamate ⇌ L-histidinol phosphate(1-) + 2-oxoglutarate  (intracellular)
   Genes: all4966 or alr2092

4. D-erythro-1-(Imidazol-4-yl)glycerol 3-phosphate hydro-lyase, EC 4.2.1.19
   3-(imidazol-4-yl)-2-oxopropyl phosphate(2-) + H2O ⇌ D-erythro-1-(imidazol-4-yl)glycerol 3-phosphate(2-)  (intracellular)
   Genes: all4390

5. R04558, EC 2.4.2.-, 4.1.3.-
   H(+) + D-erythro-1-(imidazol-4-yl)glycerol 3-phosphate(2-) + 5-amino-1-(5-phospho-D-ribosyl)imidazole-4-carboxamide(2-) + L-glutamate ⇌ 5-[(5-phospho-1-deoxy-D-ribulos-1-ylimino)methylamino]-1-(5-phospho-D-ribosyl)imidazole-4-carboxamide + L-glutamine zwitterion  (intracellular)
   Genes: alr2895 or all1368

6. N-(5'-Phospho-D-ribosylformimino)-5-amino-1- (5''-phospho-D-ribosyl)-4-imidazolecarboxamide ketol-isomerase, EC 5.3.1.16
   1-(5-phospho-D-ribosyl)-5-[(5-phospho-D-ribosylamino)methylideneamino]imidazole-4-carboxamide(4-) ⇌ 5-[(5-phospho-1-deoxy-D-ribulos-1-ylimino)methylamino]-1-(5-phospho-D-ribosyl)imidazole-4-carboxamide  (intracellular)
   Genes: all4506

7. 1-(5-phospho-D-ribosyl)-AMP 1,6-hydrolase, EC 3.5.4.19
   1-(5-phospho-D-ribosyl)-5-[(5-phospho-D-ribosylamino)methylideneamino]imidazole-4-carboxamide(4-) ⇌ 1-(5-phosphoribosyl)-5'-AMP + H2O  (intracellular)
   Genes: all3263

8. N-Formyl-L-aspartate amidohydrolase, EC 3.5.1.15, 3.5.1.8
   H2O + N-formyl-L-aspartate(2-) ⇌ formate + L-aspartate(1-)  (intracellular)
   Genes: alr3912

9. S-adenosyl-L-methionine:L-histidine N-methyltransferase, EC 2.1.1.-
   H(+) + S-adenosyl-L-homocysteine + N(pros)-methyl-L-histidine ⇌ L-histidine zwitterion + S-adenosyl-L-methionine  (intracellular)
   Genes: all5179

10. L-histidinal:NAD+ oxidoreductase, EC 1.1.1.23
   H2O + L-histidinal + NAD(+) ⇌ 2 H(+) + NADH(2-) + L-histidine zwitterion  (intracellular)
   Genes: all1591 or alr3056

11. Imidazole acetaldehyde:NAD+ oxidoreductase, EC 1.2.1.3
   2 H(+) + NADH(2-) + imidazole-4-acetate ⇌ imidazole-4-acetaldehyde + H2O + NAD(+)  (intracellular)
   Genes: alr3672 or alr3771

12. L-Histidinol:NAD+ oxidoreductase, EC 1.1.1.23
   H(+) + NADH(2-) + L-histidinal ⇌ L-histidinol(1+) + NAD(+)  (intracellular)
   Genes: all1591 or alr3056